Fatty Acid Degradation in Streptococcus agalactiae
Subsystem of 1311.983 (emmamglass/Bacterial_Pathogens_GENRE_Database), a genome-scale metabolic model of Streptococcus agalactiae. It holds 4 reactions and 7 genes.
The model file names no subsystems; reactions are grouped by the subsystem or pathway that their identifiers have in BiGG, VMH, KEGG or MetaCyc, so a group may be only a fragment of its pathway.
Identifiers like sag:SAG0053 are KEGG genes, often of other species, which seem to stand in for this genome's matching genes.

1. primary_alcohol:NAD+ oxidoreductase, EC 1.1.1.1, 1.1.1.71
   1-Alcohol + NAD <=> RCHO + NADH + H+  (cytosol)
   Genes: sag:SAG0053 or sag:SAG0428 or std:SPPN_10495 or sag:SAG0054

2. Acetyl-Coa C-Acyltransferase, Putative / 3-Ketoacyl-Coa Thiolase, Putative, EC 2.3.1.9
   2 Acetyl-CoA <=> CoA + Acetoacetyl-CoA  (cytosol)
   Genes: sagm:BSA_5560

3. Long-Chain-3-Hydroxyacyl-Coa Dehydrogenase, EC 1.1.1.211, 1.1.1.35
   (S)-3-Hydroxybutyryl-CoA + NAD <=> NADH + H+ + Acetoacetyl-CoA  (cytosol)
   Genes: sag:SAG1673

4. Probable Enoyl-Coa Hydratase/Isomerase, EC 4.2.1.-, 4.2.1.17, 4.2.1.55
   Crotonyl-CoA + H2O <=> (S)-3-Hydroxybutyryl-CoA  (cytosol)
   Genes: dex:HWD60_13890

Genes: sag:SAG0053, sag:SAG0428, std:SPPN_10495, sag:SAG0054, sagm:BSA_5560, sag:SAG1673, dex:HWD60_13890